CoA synthesis in Bacteroides nov ERR2221300
Subsystem of AGORA2 Bacteroides nov ERR2221300, a genome-scale metabolic model of Bacteroides nov ERR2221300, version 2.01. It holds 10 reactions and 8 genes.

1. acyl-carrier protein synthase (ACPS1), EC 2.7.8.7
   apoprotein + CoA → acyl carrier protein + H+ + adenosine 3,5-bismonophosphate(4-)  (cytosol)
   MetaNetX MNXR81542

2. 3-methyl-2-oxobutanoate hydroxymethyltransferase (MOHMT), EC 2.1.2.11
   3-methyl-2-oxobutanoate + H2O + 5,10-Methylenetetrahydrofolate → 2-Dehydropantoate + 5,6,7,8-Tetrahydrofolate  (cytosol)
   Genes: ERR2221300.contigs.RAST.CDS.2838
   MetaNetX MNXR3626

3. 2 dehydropantoate 2 reductase (DPRr), EC 1.1.1.169
   2-Dehydropantoate + H+ + NADPH ⇌ NADP+ + (R)-Pantoate  (cytosol)
   Genes: ERR2221300.contigs.RAST.CDS.2113 or ERR2221300.contigs.RAST.CDS.1328
   MetaNetX MNXR1788

4. pantothenate synthase (PANTS), EC 6.3.2.1
   beta-alanine + ATP + (R)-Pantoate → AMP + H+ + (R)-Pantothenate + Diphosphate  (cytosol)
   Genes: ERR2221300.contigs.RAST.CDS.359
   MetaNetX MNXR4088

5. Pantothenate Kinase (PNTK), EC 2.7.1.33
   ATP + (R)-Pantothenate → D-4-Phosphopantothenate + ADP + H+  (cytosol)
   Genes: ERR2221300.contigs.RAST.CDS.1777
   Rhea 16376; KEGG R03018; MetaNetX MNXR103050

6. Phosphopantothenate-Cysteine Ligase (PPNCL3), EC 6.3.2.-, 6.3.2.5
   D-4-Phosphopantothenate + ATP + L-cysteine → N-((R)-4-Phosphopantothenoyl)-L-cysteine + AMP + H+ + Diphosphate  (cytosol)
   Genes: ERR2221300.contigs.RAST.CDS.1199
   Rhea 25159; KEGG R04230; MetaNetX MNXR103120

7. Phosphopantothenoylcysteine Decarboxylase (PPCDC), EC 4.1.1.36
   N-((R)-4-Phosphopantothenoyl)-L-cysteine + H+ → CO2 + Pantetheine 4-phosphate  (cytosol)
   Genes: ERR2221300.contigs.RAST.CDS.1199 and ERR2221300.contigs.RAST.CDS.1199
   Rhea 16796; KEGG R03269; MetaNetX MNXR103098

8. Phosphopantetheine Adenylyltransferase (Ec 2.7.7.3) (PTPAT)
   ATP + H+ + Pantetheine 4-phosphate → Dephospho-CoA + Diphosphate  (cytosol)
   Genes: ERR2221300.contigs.RAST.CDS.1277
   MetaNetX MNXR4514

9. Dephospho Coenzyme A Kinase (DPCOAK), EC 2.7.1.24
   ATP + Dephospho-CoA → ADP + CoA + H+  (cytosol)
   Genes: ERR2221300.contigs.RAST.CDS.1900
   Rhea 18248; KEGG R00130; MetaNetX MNXR97762

10. (R)-4-Phosphopantothenate:L-Cysteine Ligase Ec:6.3.2.5 (r0671)
   D-4-Phosphopantothenate + CTP + L-cysteine → N-((R)-4-Phosphopantothenoyl)-L-cysteine + CMP + H+ + Diphosphate  (cytosol)
   Genes: ERR2221300.contigs.RAST.CDS.1199
   MetaNetX MNXR4400